One subsystem of GCA_040096145.1 (dienerlab/2026_strain_course), a genome-scale metabolic model of an organism or community that the file does not name: 3 reactions and 10 genes.

1. 3-oxoadipate:NAD+ oxidoreductase, EC 1.3.1.32
   H+ + NADH + Maleylacetate → NAD + 3-Oxoadipate  (cytosol)
   Genes: JBBMFH010000007_1_132 or JBBMFH010000012_1_32 or JBBMFH010000012_1_91 or JBBMFH010000016_1_84 or JBBMFH010000017_1_39 or JBBMFH010000024_1_24 or JBBMFH010000029_1_24 or JBBMFH010000029_1_8 or JBBMFH010000035_1_39 or JBBMFH010000042_1_10

2. 3-oxoadipate:NADP+ oxidoreductase, EC 1.3.1.32
   H+ + NADPH + Maleylacetate → NADP + 3-Oxoadipate  (cytosol)
   Genes: JBBMFH010000007_1_132 or JBBMFH010000012_1_32 or JBBMFH010000012_1_91 or JBBMFH010000016_1_84 or JBBMFH010000017_1_39 or JBBMFH010000024_1_24 or JBBMFH010000029_1_24 or JBBMFH010000029_1_8 or JBBMFH010000035_1_39 or JBBMFH010000042_1_10

3. maleylacetate reductase, EC 1.3.1.32
   H+ + NADH + 5-Methylmaleylacetate → NAD + 2-Methyl-3-oxoadipate  (cytosol)
   Genes: JBBMFH010000007_1_132 or JBBMFH010000012_1_32 or JBBMFH010000012_1_91 or JBBMFH010000016_1_84 or JBBMFH010000017_1_39 or JBBMFH010000024_1_24 or JBBMFH010000029_1_24 or JBBMFH010000029_1_8 or JBBMFH010000035_1_39 or JBBMFH010000042_1_10

Genes: JBBMFH010000007_1_132, JBBMFH010000012_1_32, JBBMFH010000012_1_91, JBBMFH010000016_1_84, JBBMFH010000017_1_39, JBBMFH010000024_1_24, JBBMFH010000029_1_24, JBBMFH010000029_1_8, JBBMFH010000035_1_39, JBBMFH010000042_1_10

Subsystem: resorcinol degradation